Inositol phosphate metabolism in Helicobacter pylori UM018
Subsystem of AGORA2 Helicobacter pylori UM018, a genome-scale metabolic model of Helicobacter pylori UM018, version 2.01. It holds 3 reactions and 4 genes.
Reactions are grouped by the subsystem they have in other AGORA2 strains.

1. Inositol-1, 4, 5-Trisphosphate 3-Kinase (MI145PK)
   ATP + 1D-myo-inositol 1,4,5-trisphosphate(6-) -> ADP + H+ + 1D-myo-inositol 1,3,4,5-tetrakisphosphate(8-)  (cytoplasm)
   Genes: H264_RS0101695 or WP_024113160.1
   MetaNetX MNXR101564

2. myo-Inositol-hexakisphosphate 6-phosphohydrolase (MINOHPPH)
   H2O + myo-inositol hexakisphosphate(12-) <-> myo-inositol 1,3,4,5,6-pentakisphosphate(10-) + phosphate  (cytoplasm)
   Genes: H264_RS0102460

3. ATP:1-phosphatidyl-1D-myo-inositol-4-phosphate 5-phosphotransferase (PMIPPT)
   ATP + 1-phosphatidyl-1D-myo-inositol 4-phosphate(3-) <-> ADP + H+ + phosphatidylinositol 4,5-bisphosphate  (cytoplasm)
   Genes: WP_024113798.1

Genes: H264_RS0101695, WP_024113160.1, H264_RS0102460, WP_024113798.1